Glycerol and Glycerol-3-phosphate Uptake and Utilization in Pseudomonas putida
Subsystem of Pseudomonas_putida_GB-1_SEED_model (yw595/SEED), a genome-scale metabolic model of Pseudomonas putida. It holds 7 reactions and 5 genes.

1. thiosulfate:cyanide sulfurtranserase (rxn01416), EC 2.8.1.1
   HCN + H2S2O3 ⇌ Sulfite + Thiocyanate  (cytosol)
   Genes: peg.424

2. ATP:glycerol 3-phosphotransferase (rxn00615), EC 2.7.1.30
   ATP + Glycerol ⇌ ADP + Glycerol-3-phosphate  (cytosol)
   Genes: peg.4309

3. sn-Glycero-3-phosphoethanolamine glycerophosphohydrolase (rxn01073), EC 3.1.4.46
   H2O + Glycerophosphoethanolamine ⇌ Glycerol-3-phosphate + Aminoethanol  (cytosol)
   Genes: peg.1680

4. sn-Glycerol-3-phosphate:NAD+ 2-oxidoreductase (rxn00611), EC 1.1.1.8
   NAD + Glycerol-3-phosphate ⇌ NADH + H+ + Glycerone-phosphate  (cytosol)
   Genes: peg.3715

5. sn-Glycerol-3-phosphate:(acceptor) 2-oxidoreductase (rxn00616), EC 1.1.99.5
   FAD + Glycerol-3-phosphate ⇌ Glycerone-phosphate + FADH2  (cytosol)
   Genes: peg.4311

6. sn-Glycerol-3-phosphate:NADP+ 2-oxidoreductase (rxn00612), EC 1.1.1.94
   NADP + Glycerol-3-phosphate ⇌ NADPH + H+ + Glycerone-phosphate  (cytosol)
   Genes: peg.3715

7. sn-Glycero-3-phosphocholine glycerophosphohydrolase (rxn00758), EC 3.1.4.46
   H2O + Glycerophosphocholine ⇌ Glycerol-3-phosphate + Choline  (cytosol)
   Genes: peg.1680